Transport, Inner Membrane in Gluconobacter oxydans 621H
Subsystem of EMBL GEMs Gluconobacter oxydans 621H, a genome-scale metabolic model of Gluconobacter oxydans 621H. It holds 117 reactions and 35 genes.
The model file names no subsystems; reactions are grouped by the subsystem or pathway that their identifiers have in BiGG, VMH, KEGG or MetaCyc, so a group may be only a fragment of its pathway.

- 1,2-Diacyl-sn-glycerol (didodecanoyl, n-C12:0) [periplasm] => 1,2-Diacyl-sn-glycerol (didodecanoyl, n-C12:0) [cytosol]. 1,2 diacylglycerol transport via flipping (periplasm to cytoplasm, n-C12:0), no gene assigned.
- 1,2-Diacyl-sn-glycerol (ditetradecanoyl, n-C14:0) [periplasm] => 1,2-Diacyl-sn-glycerol (ditetradecanoyl, n-C14:0) [cytosol]. 1,2 diacylglycerol transport via flipping (periplasm to cytoplasm, n-C14:0), no gene assigned.
- 1,2-Diacyl-sn-glycerol (ditetradec-7-enoyl, n-C14:1) [periplasm] => 1,2-Diacyl-sn-glycerol (ditetradec-7-enoyl, n-C14:1) [cytosol]. 1,2 diacylglycerol transport via flipping (periplasm to cytoplasm, n-C14:1), no gene assigned.
- 1,2-Diacyl-sn-glycerol (dihexadecanoyl, n-C16:0) [periplasm] => 1,2-Diacyl-sn-glycerol (dihexadecanoyl, n-C16:0) [cytosol]. 1,2 diacylglycerol transport via flipping (periplasm to cytoplasm, n-C16:0), no gene assigned.
- 1,2-Diacyl-sn-glycerol (dihexadec-9-enoyl, n-C16:1) [periplasm] => 1,2-Diacyl-sn-glycerol (dihexadec-9-enoyl, n-C16:1) [cytosol]. 1,2 diacylglycerol transport via flipping (periplasm to cytoplasm, n-C16:1), no gene assigned.
- 1,2-Diacyl-sn-glycerol (dioctadecanoyl, n-C18:0) [periplasm] => 1,2-Diacyl-sn-glycerol (dioctadecanoyl, n-C18:0) [cytosol]. 1,2 diacylglycerol transport via flipping (periplasm to cytoplasm, n-C18:0), no gene assigned.
- 1,2-Diacyl-sn-glycerol (dioctadec-11-enoyl, n-C18:1) [periplasm] => 1,2-Diacyl-sn-glycerol (dioctadec-11-enoyl, n-C18:1) [cytosol]. 1,2 diacylglycerol transport via flipping (periplasm to cytoplasm, n-C18:1), no gene assigned.
- (S)-Propane-1,2-diol [periplasm] <=> (S)-Propane-1,2-diol [cytosol]. (S)-Propane-1,2-diol facilitated transport (periplasm), encoded by WP_024717097.1.
- 2-hexadec-9-enoyl-sn-glycerol 3-phosphate [periplasm] => 2-hexadec-9-enoyl-sn-glycerol 3-phosphate [cytosol]. 2-Acyl-sn-glycero-3-phosphatidate (n-C16:1) transporter via facilitated diffusion (periplasm), no gene assigned.
- 2-Acyl-sn-glycero-3-phosphoethanolamine (n-C12:0) [periplasm] => 2-Acyl-sn-glycero-3-phosphoethanolamine (n-C12:0) [cytosol]. 2-Acyl-sn-glycero-3-phosphoethanolamine (n-C12:0) transporter via facilitated diffusion (periplasm), no gene assigned.
- 2-Acyl-sn-glycero-3-phosphoethanolamine (n-C14:0) [periplasm] => 2-Acyl-sn-glycero-3-phosphoethanolamine (n-C14:0) [cytosol]. 2-Acyl-sn-glycero-3-phosphoethanolamine (n-C14:0) transporter via facilitated diffusion (periplasm), no gene assigned.
- 2-Acyl-sn-glycero-3-phosphoethanolamine (n-C14:1) [periplasm] => 2-Acyl-sn-glycero-3-phosphoethanolamine (n-C14:1) [cytosol]. 2-Acyl-sn-glycero-3-phosphoethanolamine (n-C14:1) transporter via facilitated diffusion (periplasm), no gene assigned.
- 2-Acyl-sn-glycero-3-phosphoethanolamine (n-C16:0) [periplasm] => 2-Acyl-sn-glycero-3-phosphoethanolamine (n-C16:0) [cytosol]. 2-Acyl-sn-glycero-3-phosphoethanolamine (n-C16:0) transporter via facilitated diffusion (periplasm), no gene assigned.
- 2-Acyl-sn-glycero-3-phosphoethanolamine (n-C18:0) [periplasm] => 2-Acyl-sn-glycero-3-phosphoethanolamine (n-C18:0) [cytosol]. 2-Acyl-sn-glycero-3-phosphoethanolamine (n-C18:0) transporter via facilitated diffusion (periplasm), no gene assigned.
- 2-Acyl-sn-glycero-3-phosphoethanolamine (n-C18:1) [periplasm] => 2-Acyl-sn-glycero-3-phosphoethanolamine (n-C18:1) [cytosol]. 2-Acyl-sn-glycero-3-phosphoethanolamine (n-C18:1) transporter via facilitated diffusion (periplasm), no gene assigned.
- 2-Acyl-sn-glycero-3-phosphoglycerol (n-C14:0) [periplasm] => 2-Acyl-sn-glycero-3-phosphoglycerol (n-C14:0) [cytosol]. 2-Acyl-sn-glycero-3-phosphoglycerol (n-C14:0) transporter via facilitated diffusion (periplasm), no gene assigned.
- 2-Acyl-sn-glycero-3-phosphoglycerol (n-C18:1) [periplasm] => 2-Acyl-sn-glycero-3-phosphoglycerol (n-C18:1) [cytosol]. 2-Acyl-sn-glycero-3-phosphoglycerol (n-C18:1) transporter via facilitated diffusion (periplasm), no gene assigned.
- Phosphate [cytosol] + D-Glycerate 2-phosphate [periplasm] => D-Glycerate 2-phosphate [cytosol] + Phosphate [periplasm]. D Glycerate 2 phosphate phosphate antiporter periplasm, no gene assigned.
- Phosphate [cytosol] + 3-Phospho-D-glycerate [periplasm] => 3-Phospho-D-glycerate [cytosol] + Phosphate [periplasm]. 3 Phospho D glycerate phosphate antiporter periplasm, no gene assigned.
- H+ [periplasm] + 4-Hydroxyphenylacetate [periplasm] => H+ [cytosol] + 4-Hydroxyphenylacetate [cytosol]. 4 hydroxyphenylacetate transport in via proton symport periplasm, encoded by WP_011252715.1.
- H+ [periplasm] + 4-Hydroxy-L-threonine [periplasm] <=> 4-Hydroxy-L-threonine [cytosol] + H+ [cytosol]. 4-hydroxy-L-threonine transport, no gene assigned.
- Phosphoenolpyruvate [cytosol] + N-Acetylmuramate [periplasm] => N-acetylmuramate 6-phosphate [cytosol] + Pyruvate [cytosol]. N-acetylmuramate transport via PEP:Pyr PTS (periplasm), no gene assigned.
- Cis-Aconitate [periplasm] => Cis-Aconitate [cytosol]. Cisaconitate transport periplasm, no gene assigned.
- Acetate [periplasm] + H+ [periplasm] <=> Acetate [cytosol] + H+ [cytosol]. Acetate reversible transport via proton symport (periplasm), encoded by WP_011252847.1.
- ATP [cytosol] + H2O [cytosol] + D-Alanyl-D-alanine [periplasm] => ADP [cytosol] + D-Alanyl-D-alanine [cytosol] + H+ [cytosol] + Phosphate [cytosol]. D-alanyl-D-alanine (DalaDala) transport via ABC system (periplasm), encoded by (WP_011252231.1 and WP_011252232.1 and WP_011253246.1 and WP_024716954.1 and WP_024716955.1) or (WP_011252232.1 and WP_011253246.1 and WP_011253632.1 and WP_024716954.1 and WP_024716955.1).
- ATP [cytosol] + H2O [cytosol] + L-Arginine [periplasm] => ADP [cytosol] + L-Arginine [cytosol] + H+ [cytosol] + Phosphate [cytosol]. L-arginine transport via ABC system (periplasm) (EC 3.6.3.21), encoded by WP_011253098.1 and WP_049750777.1.
- L-Asparagine [periplasm] + H+ [periplasm] <=> L-Asparagine [cytosol] + H+ [cytosol]. L-asparagine reversible transport via proton symport (periplasm), encoded by WP_011252274.1.
- Arsenite [cytosol] + Sodium [periplasm] => Sodium [cytosol] + Arsenite [periplasm]. Arsenite transporter via sodium antiport (periplasm), no gene assigned.
- H+ [periplasm] + Arsenate [periplasm] <=> Arsenate [cytosol] + H+ [cytosol]. Arsenate reversible transport via symport (periplasm), encoded by WP_011253678.1.
- L-Aspartate [periplasm] + 2 H+ [periplasm] => L-Aspartate [cytosol] + 2 H+ [cytosol]. Aspartate transport via proton symport (2 H) (periplasm), encoded by WP_011252847.1.
- H+ [periplasm] + Benzoate [periplasm] => H+ [cytosol] + Benzoate [cytosol]. Benzoate transport in via proton symport (periplasm), encoded by WP_011252120.1 or WP_011252847.1.
- ATP [cytosol] + H2O [cytosol] + Cys-Gly [periplasm] => ADP [cytosol] + Cys-Gly [cytosol] + H+ [cytosol] + Phosphate [cytosol]. L-Cysteinylglycine (Cys-Gly) transport via ABC system (periplasm), encoded by (WP_011252231.1 and WP_011252232.1 and WP_011253246.1 and WP_024716954.1 and WP_024716955.1) or (WP_011252232.1 and WP_011253246.1 and WP_011253632.1 and WP_024716954.1 and WP_024716955.1).
- CO2 [periplasm] <=> CO2 [cytosol]. CO2 transporter via diffusion (periplasm), spontaneous (no gene).
- ATP [cytosol] + L-Cysteine [cytosol] + H2O [cytosol] => ADP [cytosol] + H+ [cytosol] + Phosphate [cytosol] + L-Cysteine [periplasm]. L-cysteine export via ABC system (cytoplasm to periplasm) (EC 3.6.3.21), encoded by WP_011253909.1 and WP_011253910.1.
- H+ [periplasm] + D-Lactate [periplasm] <=> H+ [cytosol] + D-Lactate [cytosol]. D-lactate transport via proton symport (periplasm), encoded by WP_049750745.1.
- H+ [periplasm] + Deoxyribose [periplasm] <=> H+ [cytosol] + Deoxyribose [cytosol]. Deoxy D ribose transport via proton symport periplasm, encoded by WP_011253736.1.
- H+ [periplasm] + 1-deoxy-D-xylulose [periplasm] => 1-deoxy-D-xylulose [cytosol] + H+ [cytosol]. 1-deoxy-d-xyluose transport, no gene assigned.
- Ethanol [periplasm] <=> Ethanol [cytosol]. Ethanol reversible transport via diffusion (periplasm), spontaneous (no gene).
- ATP [cytosol] + Enterochelin [cytosol] + H2O [cytosol] => ADP [cytosol] + H+ [cytosol] + Phosphate [cytosol] + Enterochelin [periplasm]. Enterochelin transport2 via ABC system periplasm, encoded by WP_024716642.1.
- Formamide [cytosol] <=> Formamide [periplasm]. Formamide transport, no gene assigned.
- Fumarate [periplasm] + 2 H+ [periplasm] => Fumarate [cytosol] + 2 H+ [cytosol]. Fumarate transport via proton symport (2 H) (periplasm), encoded by WP_011252847.1.
- D-Galactose [periplasm] + H+ [periplasm] => D-Galactose [cytosol] + H+ [cytosol]. D-galactose transport in via proton symport (periplasm), encoded by WP_011252225.1.
- D-Gluconate [periplasm] + H+ [periplasm] <=> D-Gluconate [cytosol] + H+ [cytosol]. D-gluconate transport via proton symport, reversible (periplasm), encoded by WP_024717195.1.
- D-Glucarate [periplasm] + H+ [periplasm] <=> D-Glucarate [cytosol] + H+ [cytosol]. D-glucarate transport via proton symport, reversible (periplasm), encoded by WP_011251800.1.
- D-Glucose [periplasm] + H+ [periplasm] => D-Glucose [cytosol] + H+ [cytosol]. D-glucose transport in via proton symport (periplasm), encoded by WP_011252225.1.
- Phosphate [cytosol] + Glycerol 3-phosphate [periplasm] => Glycerol 3-phosphate [cytosol] + Phosphate [periplasm]. Glycerol-3-phosphate : phosphate antiporter (periplasm), no gene assigned.
- Glycolate [periplasm] + H+ [periplasm] <=> Glycolate [cytosol] + H+ [cytosol]. Glycolate transport via proton symport, reversible (periplasm), encoded by WP_049750745.1.
- Glycerol [cytosol] <=> Glycerol [periplasm]. Glycerol transport via channel (periplasm), encoded by WP_024717097.1 (can also be spontaneous).
- ATP [cytosol] + Reduced glutathione [cytosol] + H2O [cytosol] => ADP [cytosol] + H+ [cytosol] + Phosphate [cytosol] + Reduced glutathione [periplasm]. Glutathione export via ABC system (cytoplasm to periplasm), encoded by WP_011253909.1 and WP_011253910.1.
- H+ [periplasm] + L-gulonate [periplasm] <=> H+ [cytosol] + L-gulonate [cytosol]. L-gulonate transport, no gene assigned.
- H2O [periplasm] <=> H2O [cytosol]. H2O transport via diffusion (periplasm), spontaneous (no gene).
- ATP [cytosol] + H2O [cytosol] + L-Histidine [periplasm] => ADP [cytosol] + H+ [cytosol] + L-Histidine [cytosol] + Phosphate [cytosol]. L-histidine transport via ABC system (periplasm) (EC 3.6.3.21), encoded by WP_011253098.1 and WP_049750777.1.
- H+ [periplasm] + L-Histidine [periplasm] <=> H+ [cytosol] + L-Histidine [cytosol]. L-histidine reversible transport via proton symport (periplasm), encoded by WP_024716563.1.
- H+ [periplasm] + Isocitrate [periplasm] <=> H+ [cytosol] + Isocitrate [cytosol]. ICITt kt, no gene assigned.
- H+ [periplasm] + L-Isoleucine [periplasm] <=> H+ [cytosol] + L-Isoleucine [cytosol]. L-isoleucine reversible transport via proton symport (periplasm), no gene assigned.
- Myo-Inositol [periplasm] + Sodium [periplasm] => Myo-Inositol [cytosol] + Sodium [cytosol]. Na+/myo-inositol symporter (periplasm), encoded by WP_011253765.1.
- ATP [cytosol] + H2O [cytosol] + KDO(2)-lipid IV(A) [cytosol] => ADP [cytosol] + H+ [cytosol] + Phosphate [cytosol] + KDO(2)-lipid IV(A) [periplasm]. KDO(2)-lipid IV A transport via ABC system (periplasm), encoded by WP_024717235.1.
- H+ [periplasm] + L-Lactate [periplasm] <=> H+ [cytosol] + L-Lactate [cytosol]. L-lactate reversible transport via proton symport (periplasm), encoded by WP_049750745.1.
- 2 H+ [periplasm] + L-Malate [periplasm] => 2 H+ [cytosol] + L-Malate [cytosol]. Malate transport via proton symport (2 H) (periplasm), encoded by WP_011252847.1.
- Methanol [periplasm] <=> Methanol [cytosol]. Methanol reversible transport via diffusion (periplasm), spontaneous (no gene).
- ATP [cytosol] + H2O [cytosol] + Methanesulfonate [periplasm] => ADP [cytosol] + H+ [cytosol] + Methanesulfonate [cytosol] + Phosphate [cytosol]. Methanesulfonate transport via ABC system (periplasm), no gene assigned.
- NMN [periplasm] => NMN [cytosol]. NMN permease (periplasm), encoded by WP_011252887.1.
- 2 H+ [periplasm] + Oxaloacetate [periplasm] => 2 H+ [cytosol] + Oxaloacetate [cytosol]. Oxaloacetate transport via proton symport 2 H  periplasm, encoded by WP_011252809.1 or WP_011252847.1.
- 2 H+ [periplasm] + Orotate [periplasm] => 2 H+ [cytosol] + Orotate [cytosol]. Orotate transport via proton symport (2 H) (periplasm), encoded by WP_011252847.1.
- ATP [cytosol] + H2O [cytosol] + 1,2-didodecanoyl-sn-glycerol 3-phosphate [cytosol] => ADP [cytosol] + H+ [cytosol] + Phosphate [cytosol] + 1,2-didodecanoyl-sn-glycerol 3-phosphate [periplasm]. Phosphatidate transport via ABC system (n-C12:0, periplasm), encoded by WP_024717235.1.
- ATP [cytosol] + H2O [cytosol] + 1,2-ditetradecanoyl-sn-glycerol 3-phosphate [cytosol] => ADP [cytosol] + H+ [cytosol] + Phosphate [cytosol] + 1,2-ditetradecanoyl-sn-glycerol 3-phosphate [periplasm]. Phosphatidate transport via ABC system (n-C14:0, periplasm), encoded by WP_024717235.1.
- ATP [cytosol] + H2O [cytosol] + 1,2-ditetradec-7-enoyl-sn-glycerol 3-phosphate [cytosol] => ADP [cytosol] + H+ [cytosol] + Phosphate [cytosol] + 1,2-ditetradec-7-enoyl-sn-glycerol 3-phosphate [periplasm]. Phosphatidate transport via ABC system (n-C14:1, periplasm), encoded by WP_024717235.1.
- ATP [cytosol] + H2O [cytosol] + 1,2-dihexadecanoyl-sn-glycerol 3-phosphate [cytosol] => ADP [cytosol] + H+ [cytosol] + Phosphate [cytosol] + 1,2-dihexadecanoyl-sn-glycerol 3-phosphate [periplasm]. Phosphatidate transport via ABC system (n-C16:0, periplasm), encoded by WP_024717235.1.
- ATP [cytosol] + H2O [cytosol] + 1,2-dihexadec-9-enoyl-sn-glycerol 3-phosphate [cytosol] => ADP [cytosol] + H+ [cytosol] + Phosphate [cytosol] + 1,2-dihexadec-9-enoyl-sn-glycerol 3-phosphate [periplasm]. Phosphatidate transport via ABC system (n-C16:1, periplasm), encoded by WP_024717235.1.
- ATP [cytosol] + H2O [cytosol] + 1,2-dioctadec-11-enoyl-sn-glycerol 3-phosphate [cytosol] => ADP [cytosol] + H+ [cytosol] + Phosphate [cytosol] + 1,2-dioctadec-11-enoyl-sn-glycerol 3-phosphate [periplasm]. Phosphatidate transport via ABC system (n-C18:1, periplasm), encoded by WP_024717235.1.
- Sodium [periplasm] + Phenylacetic acid [periplasm] <=> Sodium [cytosol] + Phenylacetic acid [cytosol]. Phenylacetic acid transport via sodium symport MSF, no gene assigned.
- ATP [cytosol] + H2O [cytosol] + Phosphatidylethanolamine (didodecanoyl, n-C12:0) [cytosol] => ADP [cytosol] + H+ [cytosol] + Phosphate [cytosol] + Phosphatidylethanolamine (didodecanoyl, n-C12:0) [periplasm]. Phosphatidylethanolamine transport via ABC system (n-C12:0, periplasm), encoded by WP_011252828.1 or WP_024717235.1.
- ATP [cytosol] + H2O [cytosol] + Phosphatidylethanolamine (ditetradecanoyl, n-C14:0) [cytosol] => ADP [cytosol] + H+ [cytosol] + Phosphate [cytosol] + Phosphatidylethanolamine (ditetradecanoyl, n-C14:0) [periplasm]. Phosphatidylethanolamine transport via ABC system (n-C14:0, periplasm), encoded by WP_024717235.1.
- ATP [cytosol] + H2O [cytosol] + Phosphatidylethanolamine (ditetradec-7-enoyl, n-C14:1) [cytosol] => ADP [cytosol] + H+ [cytosol] + Phosphate [cytosol] + Phosphatidylethanolamine (ditetradec-7-enoyl, n-C14:1) [periplasm]. Phosphatidylethanolamine transport via ABC system (n-C14:1, periplasm), encoded by WP_024717235.1.
- ATP [cytosol] + H2O [cytosol] + Phosphatidylethanolamine (dihexadecanoyl, n-C16:0) [cytosol] => ADP [cytosol] + H+ [cytosol] + Phosphate [cytosol] + Phosphatidylethanolamine (dihexadecanoyl, n-C16:0) [periplasm]. Phosphatidylethanolamine transport via ABC system (n-C16:0, periplasm), encoded by WP_011252828.1 or WP_024717235.1.
- ATP [cytosol] + H2O [cytosol] + Phosphatidylethanolamine (dihexadec-9enoyl, n-C16:1) [cytosol] => ADP [cytosol] + H+ [cytosol] + Phosphate [cytosol] + Phosphatidylethanolamine (dihexadec-9enoyl, n-C16:1) [periplasm]. Phosphatidylethanolamine transport via ABC system (n-C16:1, periplasm), encoded by WP_011252828.1 or WP_024717235.1.
- ATP [cytosol] + H2O [cytosol] + Phosphatidylethanolamine (dioctadecanoyl, n-C18:0) [cytosol] => ADP [cytosol] + H+ [cytosol] + Phosphate [cytosol] + Phosphatidylethanolamine (dioctadecanoyl, n-C18:0) [periplasm]. Phosphatidylethanolamine transport via ABC system (n-C18:0, periplasm), encoded by WP_011252828.1 or WP_024717235.1.
- ATP [cytosol] + H2O [cytosol] + Phosphatidylethanolamine (dioctadec-11-enoyl, n-C18:1) [cytosol] => ADP [cytosol] + H+ [cytosol] + Phosphate [cytosol] + Phosphatidylethanolamine (dioctadec-11-enoyl, n-C18:1) [periplasm]. Phosphatidylethanolamine transport via ABC system (n-C18:1, periplasm), encoded by WP_011252828.1 or WP_024717235.1.
- ATP [cytosol] + H2O [cytosol] + Phosphatidylglycerol (didodecanoyl, n-C12:0) [cytosol] => ADP [cytosol] + H+ [cytosol] + Phosphate [cytosol] + Phosphatidylglycerol (didodecanoyl, n-C12:0) [periplasm]. Phosphatidylglycerol transport via ABC system (n-C12:0, periplasm), encoded by WP_024717235.1.
- ATP [cytosol] + H2O [cytosol] + Phosphatidylglycerol (ditetradecanoyl, n-C14:0) [cytosol] => ADP [cytosol] + H+ [cytosol] + Phosphate [cytosol] + Phosphatidylglycerol (ditetradecanoyl, n-C14:0) [periplasm]. Phosphatidylglycerol transport via ABC system (n-C14:0, periplasm), encoded by WP_024717235.1.
- ATP [cytosol] + H2O [cytosol] + Phosphatidylglycerol (ditetradec-7-enoyl, n-C14:1) [cytosol] => ADP [cytosol] + H+ [cytosol] + Phosphate [cytosol] + Phosphatidylglycerol (ditetradec-7-enoyl, n-C14:1) [periplasm]. Phosphatidylglycerol transport via ABC system (n-C14:1, periplasm), encoded by WP_024717235.1.
- ATP [cytosol] + H2O [cytosol] + Phosphatidylglycerol (dihexadecanoyl, n-C16:0) [cytosol] => ADP [cytosol] + H+ [cytosol] + Phosphate [cytosol] + Phosphatidylglycerol (dihexadecanoyl, n-C16:0) [periplasm]. Phosphatidylglycerol transport via ABC system (n-C16:0, periplasm), encoded by WP_024717235.1.
- ATP [cytosol] + H2O [cytosol] + Phosphatidylglycerol (dihexadec-9-enoyl, n-C16:1) [cytosol] => ADP [cytosol] + H+ [cytosol] + Phosphate [cytosol] + Phosphatidylglycerol (dihexadec-9-enoyl, n-C16:1) [periplasm]. Phosphatidylglycerol transport via ABC system (n-C16:1, periplasm), encoded by WP_024717235.1.
- ATP [cytosol] + H2O [cytosol] + Phosphatidylglycerol (dioctadecanoyl, n-C18:0) [cytosol] => ADP [cytosol] + H+ [cytosol] + Phosphate [cytosol] + Phosphatidylglycerol (dioctadecanoyl, n-C18:0) [periplasm]. Phosphatidylglycerol transport via ABC system (n-C18:0, periplasm), encoded by WP_024717235.1.
- ATP [cytosol] + H2O [cytosol] + Phosphatidylglycerol (dioctadec-11-enoyl, n-C18:1) [cytosol] => ADP [cytosol] + H+ [cytosol] + Phosphate [cytosol] + Phosphatidylglycerol (dioctadec-11-enoyl, n-C18:1) [periplasm]. Phosphatidylglycerol transport via ABC system (n-C18:1, periplasm), encoded by WP_024717235.1.
- ATP [cytosol] + H2O [cytosol] + Phosphatidylglycerophosphate (didodecanoyl, n-C12:0) [cytosol] => ADP [cytosol] + H+ [cytosol] + Phosphate [cytosol] + Phosphatidylglycerophosphate (didodecanoyl, n-C12:0) [periplasm]. Phosphatidylglycerophosphate transport via ABC system (n-C12:0, periplasm), encoded by WP_011252828.1 or WP_024717235.1.
- ATP [cytosol] + H2O [cytosol] + Phosphatidylglycerophosphate (ditetradecanoyl, n-C14:0) [cytosol] => ADP [cytosol] + H+ [cytosol] + Phosphate [cytosol] + Phosphatidylglycerophosphate (ditetradecanoyl, n-C14:0) [periplasm]. Phosphatidylglycerophosphate transport via ABC system (n-C14:0, periplasm), encoded by WP_024717235.1.
- ATP [cytosol] + H2O [cytosol] + Phosphatidylglycerophosphate (ditetradec-7-enoyl, n-C14:1) [cytosol] => ADP [cytosol] + H+ [cytosol] + Phosphate [cytosol] + Phosphatidylglycerophosphate (ditetradec-7-enoyl, n-C14:1) [periplasm]. Phosphatidylglycerophosphate transport via ABC system (n-C14:1, periplasm), encoded by WP_024717235.1.
- ATP [cytosol] + H2O [cytosol] + Phosphatidylglycerophosphate (dihexadecanoyl, n-C16:0) [cytosol] => ADP [cytosol] + H+ [cytosol] + Phosphate [cytosol] + Phosphatidylglycerophosphate (dihexadecanoyl, n-C16:0) [periplasm]. Phosphatidylglycerophosphate transport via ABC system (n-C16:0, periplasm), encoded by WP_011252828.1 or WP_024717235.1.
- ATP [cytosol] + H2O [cytosol] + Phosphatidylglycerophosphate (dihexadec-9-enoyl, n-C16:1) [cytosol] => ADP [cytosol] + H+ [cytosol] + Phosphate [cytosol] + Phosphatidylglycerophosphate (dihexadec-9-enoyl, n-C16:1) [periplasm]. Phosphatidylglycerophosphate transport via ABC system (n-C16:1, periplasm), encoded by WP_011252828.1 or WP_024717235.1.
- ATP [cytosol] + H2O [cytosol] + Phosphatidylglycerophosphate (dioctadecanoyl, n-C18:0) [cytosol] => ADP [cytosol] + H+ [cytosol] + Phosphate [cytosol] + Phosphatidylglycerophosphate (dioctadecanoyl, n-C18:0) [periplasm]. Phosphatidylglycerophosphate transport via ABC system (n-C18:0, periplasm), encoded by WP_011252828.1 or WP_024717235.1.
- ATP [cytosol] + H2O [cytosol] + Phosphatidylglycerophosphate (dioctadec-11-enoyl, n-C18:1) [cytosol] => ADP [cytosol] + H+ [cytosol] + Phosphate [cytosol] + Phosphatidylglycerophosphate (dioctadec-11-enoyl, n-C18:1) [periplasm]. Phosphatidylglycerophosphate transport via ABC system (n-C18:1, periplasm), encoded by WP_011252828.1 or WP_024717235.1.
- H+ [periplasm] + L-Phenylalanine [periplasm] <=> H+ [cytosol] + L-Phenylalanine [cytosol]. L-phenylalanine reversible transport via proton symport (periplasm), encoded by WP_011252416.1 or WP_024716563.1.
- Sodium [periplasm] + Propionate (n-C3:0) [periplasm] => Sodium [cytosol] + Propionate (n-C3:0) [cytosol]. Na+/Propionate symporter (periplasm), no gene assigned.
- ATP [cytosol] + H2O [cytosol] + L-Prolinylglycine [periplasm] => ADP [cytosol] + H+ [cytosol] + Phosphate [cytosol] + L-Prolinylglycine [cytosol]. L-Prolinylglycine (Pro-Gly) transport via ABC system (periplasm), encoded by (WP_011252231.1 and WP_011252232.1 and WP_011253246.1 and WP_024716954.1 and WP_024716955.1) or (WP_011252232.1 and WP_011253246.1 and WP_011253632.1 and WP_024716954.1 and WP_024716955.1).
- ATP [cytosol] + H2O [cytosol] + Salmochelin-S4 [cytosol] => ADP [cytosol] + H+ [cytosol] + Phosphate [cytosol] + Salmochelin-S4 [periplasm]. Salmochelin S4 transport via ABC system periplasm, encoded by WP_024716642.1.
- H+ [periplasm] + L-Tryptophan [periplasm] <=> H+ [cytosol] + L-Tryptophan [cytosol]. L-tryptophan reversible transport via proton symport (periplasm), encoded by WP_024716563.1.
- H+ [periplasm] + L-Tyrosine [periplasm] <=> H+ [cytosol] + L-Tyrosine [cytosol]. L-tyrosine reversible transport via proton symport (periplasm), encoded by WP_011252416.1 or WP_024716563.1.
- Urea [periplasm] <=> Urea [cytosol]. Urea transport via facilitate diffusion (periplasm), encoded by WP_024717097.1.
- 4-Aminobutanoate [periplasm] + H+ [periplasm] => 4-Aminobutanoate [cytosol] + H+ [cytosol]. 4-aminobutyrate transport in via proton symport (periplasm), encoded by WP_024716563.1.
- 4-Aminobutanoate [cytosol] + L-Glutamate [periplasm] <=> L-Glutamate [cytosol] + 4-Aminobutanoate [periplasm]. 4-aminobutyrate/glutamate antiport (periplasm), no gene assigned.
- L-Arabinose [periplasm] + H+ [periplasm] <=> L-Arabinose [cytosol] + H+ [cytosol]. L-arabinose transport via proton symport (periplasm), encoded by WP_011253484.1.
- L-Arabinose [cytosol] + H+ [periplasm] => H+ [cytosol] + L-Arabinose [periplasm]. L-arabinose transport via proton antiport (periplasm), encoded by WP_011253454.1.
- H+ [periplasm] + D Arabinose [periplasm] => H+ [cytosol] + D Arabinose [cytosol]. D-arabinose transport via proton symport (periplasm), encoded by WP_011253484.1.
- H+ [periplasm] + D Arabinose [cytosol] => H+ [cytosol] + D Arabinose [periplasm]. D-arabinose transport via proton antiport (periplasm), encoded by WP_011253454.1.
- H+ [cytosol] + Indole [cytosol] => H+ [periplasm] + Indole [periplasm]. Indole transport via proton symport, irreversible (periplasm), encoded by WP_024716631.1 or (WP_011252265.1 and WP_024716631.1) or (WP_011252265.1 and WP_011253984.1 and WP_024716631.1).
- H+ [periplasm] + Indole [periplasm] <=> H+ [cytosol] + Indole [cytosol]. Indole transport via proton symport, reversible (periplasm), no gene assigned.
- Lactose [cytosol] + H+ [periplasm] => H+ [cytosol] + Lactose [periplasm]. Lactose transport via proton aniport (periplasm), encoded by WP_011253454.1.
- H+ [periplasm] + Lactose [periplasm] <=> H+ [cytosol] + Lactose [cytosol]. Lactose transport via proton symport (periplasm), no gene assigned.
- ATP [cytosol] + H2O [cytosol] + L-Lysine [periplasm] => ADP [cytosol] + H+ [cytosol] + L-Lysine [cytosol] + Phosphate [cytosol]. L-lysine transport via ABC system (periplasm) (EC 3.6.3.21), encoded by WP_011253098.1 and WP_049750777.1.
- L-Lysine [cytosol] + H+ [periplasm] => H+ [cytosol] + L-Lysine [periplasm]. L-lysine transport out via proton antiport (cytoplasm to periplasm), encoded by WP_011252876.1.
- H+ [periplasm] + Melibiose [periplasm] => H+ [cytosol] + Melibiose [cytosol]. Melibiose transport in via symport (periplasm), no gene assigned.
- Melibiose [cytosol] + H+ [periplasm] => H+ [cytosol] + Melibiose [periplasm]. Melibiose transport in via antiport (periplasm), encoded by WP_011253454.1.
- 2 H+ [periplasm] + Succinate [periplasm] => 2 H+ [cytosol] + Succinate [cytosol]. Succinate transport via proton symport (2 H) (periplasm), encoded by WP_011252847.1.
- Succinate [cytosol] + H+ [periplasm] => H+ [cytosol] + Succinate [periplasm]. Succinate transport out via proton antiport (periplasm), no gene assigned.
- ATP [cytosol] + H2O [cytosol] + L-Threonine [periplasm] => ADP [cytosol] + H+ [cytosol] + Phosphate [cytosol] + L-Threonine [cytosol]. L-threonine transport via ABC system (periplasm), no gene assigned.
- L-Threonine [cytosol] + H+ [periplasm] => H+ [cytosol] + L-Threonine [periplasm]. L-threonine efflux transport via proton antiport (periplasm), encoded by WP_011252809.1.